28091.9 (emmamglass/Bacterial_Pathogens_GENRE_Database): Phenylalanine, tyrosine and tryptophan biosynthesis
Organism: Neisseria weaveri
19 reactions and 23 genes.
The model file names no subsystems; reactions are grouped by the subsystem or pathway that their identifiers have in BiGG, VMH, KEGG or MetaCyc, so a group may be only a fragment of its pathway.
The model names genes by KEGG entries, such as ptp:RCA23_c30470. These are probably homologs, not this organism's own genes.

1. Shikimate 5-Dehydrogenase (rxn27110_c), EC 1.1.1.25, 1.1.1.282
   Shikimate + NADP <-> 3-Dehydroshikimate + NADPH + H+  (cytosol)
   Genes: ptp:RCA23_c30470 or nwe:SAMEA3174300_2000

2. 3-DEHYDROQUINATE-DEHYDRATASE-RXN (rxn30580_c), EC 4.2.1.10
   5-Dehydroquinate <-> H2O + 3-Dehydroshikimate  (cytosol)
   Genes: nwe:SAMEA3174300_0445

3. L-arogenate:2-oxoglutarate aminotransferase (rxn37694_c), EC 2.6.1.57, 2.6.1.78
   Pretyrosine + Oxaloacetate <-> Prephenate + L-Aspartate  (cytosol)
   Genes: nwe:SAMEA3174300_0143

4. Prephenate Dehydratase (rxn33346_c), EC 4.2.1.51, 4.2.1.91
   H+ + Prephenate -> H2O + CO2 + Phenylpyruvate  (cytosol)
   Genes: fva:FV113G1_16900 or bbay:A4V04_08065 or nwe:SAMEA3174300_1207

5. Prephenate Dehydrogenase (rxn33078_c), EC 1.3.1.12
   NAD + Prephenate -> NADH + CO2 + p-hydroxyphenylpyruvate  (cytosol)
   Genes: nwe:SAMEA3174300_0060

6. Dahpsyn-Rxn.N (rxn38069_c), EC 2.5.1.54, 4.1.2.15
   H2O + Phosphoenolpyruvate + D-Erythrose4-phosphate -> DAHP + Phosphate  (cytosol)
   Genes: nbl:GJV52_01865 or nwe:SAMEA3174300_1714

7. 3-Dehydroquinate-Synthase-Rxn.D (rxn32559_c), EC 4.2.3.4
   DAHP -> Phosphate + 5-Dehydroquinate  (cytosol)
   Genes: nwe:SAMEA3174300_1128

8. L-Arogenate hydro-lyase (decarboxylating) (rxn19253_c), EC 4.2.1.51, 4.2.1.91
   H+ + Pretyrosine -> H2O + CO2 + L-Phenylalanine  (cytosol)
   Genes: fva:FV113G1_16900 or bbay:A4V04_08065 or nwe:SAMEA3174300_1207

9. ATP:shikimate 3-phosphotransferase (rxn38710_c), EC 2.7.1.71
   ATP + Shikimate <-> ADP + H+ + 3-phosphoshikimate  (cytosol)
   Genes: nwe:SAMEA3174300_1127

10. 3-Phosphoshikimate 1-Carboxyvinyltransferase (rxn33166_c), EC 2.5.1.19
   3-phosphoshikimate + Phosphoenolpyruvate -> 5-O--1-Carboxyvinyl-3-phosphoshikimate + Phosphate  (cytosol)
   Genes: nwe:SAMEA3174300_0915

11. Chorismate Synthase (rxn32460_c), EC 4.2.3.5
   5-O--1-Carboxyvinyl-3-phosphoshikimate -> Phosphate + Chorismate  (cytosol)
   Genes: nwe:SAMEA3174300_0322

12. ANS (rxn38043_c), EC 4.1.3.27
   L-Glutamine + Chorismate -> Pyruvate + L-Glutamate + H+ + Anthranilate  (cytosol)
   Genes: nwe:SAMEA3174300_0971 or nwe:SAMEA3174300_0939

13. ANPRT (rxn38274_c), EC 2.4.2.18
   Anthranilate + PRPP -> PPi + H+ + N-5-phosphoribosyl-anthranilate  (cytosol)
   Genes: daa:AKL17_1428 or nwe:SAMEA3174300_0972

14. Pra Isomerase (rxn28082_c), EC 5.3.1.24
   N-5-phosphoribosyl-anthranilate <-> 1-(2-carboxyphenylamino)-1-deoxyribulose 5-phosphate  (cytosol)
   Genes: nwe:SAMEA3174300_1101

15. 1-(2-Carboxyphenylamino)-1-deoxy-D-ribulose-5-phosphate (rxn33706_c), EC 4.1.1.48
   H+ + 1-(2-carboxyphenylamino)-1-deoxyribulose 5-phosphate -> Indoleglycerol phosphate + H2O + CO2  (cytosol)
   Genes: nwe:SAMEA3174300_1444

16. (1S,2R)-1-C-(Indol-3-Yl)Glycerol 3-Phosphate D-Glyceraldehyde-3-Phosphate-Lyase (rxn33281_c), EC 4.1.2.8, 4.2.1.20
   Indoleglycerol phosphate <-> indol + Glyceraldehyde3-phosphate  (cytosol)
   Genes: nwe:SAMEA3174300_1145 or nwe:SAMEA3174300_1100 or nwe:SAMEA3174300_0141

17. L-Serine hydro-lyase (adding indoleglycerol-phosphate) (rxn30979_c), EC 4.2.1.122, 4.2.1.20
   L-Serine + indol -> L-Tryptophan + H2O  (cytosol)
   Genes: nwe:SAMEA3174300_1145 or nwe:SAMEA3174300_1100 or nwe:SAMEA3174300_0141

18. Chorismate Pyruvate-Lyase (Amino-Accepting; Anthranilate-Forming) (rxn32242_c), EC 4.1.3.27
   NH3 + Chorismate -> H2O + Pyruvate + H+ + Anthranilate  (cytosol)
   Genes: nwe:SAMEA3174300_0971 or nwe:SAMEA3174300_0939

19. Chorismate Mutase (rxn33299_c), EC 5.4.99.5
   Chorismate -> Prephenate  (cytosol)
   Genes: nwe:SAMEA3174300_1207

Genes: ptp:RCA23_c30470, nwe:SAMEA3174300_2000, nwe:SAMEA3174300_0143, nwe:SAMEA3174300_1101, nwe:SAMEA3174300_1444, nwe:SAMEA3174300_1145, nwe:SAMEA3174300_1100, nwe:SAMEA3174300_0141, daa:AKL17_1428, nwe:SAMEA3174300_0972, nwe:SAMEA3174300_0445, nbl:GJV52_01865, nwe:SAMEA3174300_1714, nwe:SAMEA3174300_0915, fva:FV113G1_16900, bbay:A4V04_08065, nwe:SAMEA3174300_1207, nwe:SAMEA3174300_0971, nwe:SAMEA3174300_0939, nwe:SAMEA3174300_0322, nwe:SAMEA3174300_0060, nwe:SAMEA3174300_1128, nwe:SAMEA3174300_1127